Mus musculus (alejandrocs98/masters-thesis): Triacylglycerol synthesis
Organism: Mus musculus
9 reactions and 21 genes.

- R Total Coenzyme A + Glycerol 3-Phosphate -> Lysophosphatidic Acid + CoA + 2 H+ in the cytoplasm. Glycerol-3-Phosphate Acyltransferase, encoded by Gpam or Mboat2.
- R Total 2 Coenzyme A + Lysophosphatidic Acid + 2 H+ -> CoA + Phosphatidate in the cytoplasm. 1-Acylglycerol-3-Phosphate O-Acyltransferase 1, encoded by Agpat2 or Gpat4 or Agpat4 or Agpat3 or Agpat5 or Agpat1 or Mboat2.
- H2O + Phosphatidate -> Diglyceride + Orthophosphate in the cytoplasm. Phosphatidic acid phosphatase, encoded by Plpp2 or Plpp1 or Plpp3.
- R Total 3 Coenzyme A + Diglyceride -> CoA + Triglyceride in the cytoplasm. Diacylglycerol acyltransferase, encoded by Dgat1 or Dgat2.
- H2O + Triglyceride -> R Total 3 Position + Diglyceride + H+ in the cytoplasm. Lipase, encoded by Lpl or Lipc or Cel or Pnpla3.
- Diglyceride + H2O -> R Total + H+ + Monoacylglycerol 2 in the cytoplasm. Lipase, encoded by Lpl or Cel.
- H2O + Monoacylglycerol 2 -> R Total 2 Position + Glycerol + H+ in the cytoplasm. Lipase, encoded by Mgll.
- R Total Coenzyme A + Monoacylglycerol 2 -> CoA + Diglyceride in the cytoplasm. Monoacylglycerol acyltransferase, encoded by Mogat1 or Mogat2.
- H2O + Phosphatidylglycerol -> 1 Acyl Phosphoglycerol + R Total 2 Position + H+ in the extracellular. Phospholipase, encoded by Pla2g3.